Alternate Carbon, Levulinate Metabolism in an organism or community that the file does not name
Subsystem of SRR9206120.asm1 (Gibbons-Lab/2021_microbiome_course_data), a genome-scale metabolic model of an organism or community that the file does not name. It holds 7 reactions and 2 genes.
The model file names no subsystems; reactions are grouped by the subsystem or pathway that their identifiers have in BiGG, VMH, KEGG or MetaCyc, so a group may be only a fragment of its pathway.

1. Levulinate CoA ligase (LEVUACOAL)
   4 Oxopentanoate + ATP + Coenzyme A -> 4 Oxopentanoyl CoA + AMP + Diphosphate  (cytosol)
   Genes: k141_94_22

2. 4 Oxopentanoyl CoA 4 dehydrogenase (NAD) (4OXPTCOADHx)
   4 Oxopentanoyl CoA + H+ + Nicotinamide adenine dinucleotide - reduced -> 4 Hydroxypentanoyl CoA + Nicotinamide adenine dinucleotide  (cytosol)
   Genes: k141_63_58

3. 4 Hydroxypentanoyl CoA kinase (4HPTNCOAK)
   4 Hydroxypentanoyl CoA + ATP -> 4 Phosphooxypentanoyl CoA + ADP + H+  (cytosol)

4. 4 (Phosphooxy pentanoyl CoA mutase (4POPCOAM)
   4 Phosphooxypentanoyl CoA -> 3 Pentenoyl CoA + Phosphate  (cytosol)

5. 4 (Phosphooxy pentanoyl CoA mutase (4POPCOAM2)
   3 Pentenoyl CoA <-> 2 Pentenoyl CoA  (cytosol)

6. 4 (Phosphooxy pentanoyl CoA mutase (4POPCOAM3)
   2 Pentenoyl CoA + H2O -> 3-Hydroxypentoyl-CoA  (cytosol)

7. 4 Oxopentanoyl CoA 4 dehydrogenase (NADP) (4OXPTCOADHy)
   4 Oxopentanoyl CoA + H+ + Nicotinamide adenine dinucleotide phosphate - reduced -> 4 Hydroxypentanoyl CoA + Nicotinamide adenine dinucleotide phosphate  (cytosol)
   Genes: k141_63_58